One subsystem of Model Exported from COBRA Toolbox (emilpaulitz/PCM), a genome-scale metabolic model of Arabidopsis thaliana: 6 reactions and 2 genes.

1. pyridoxine:NADP+ 4-oxidoreductase, EC 1.1.1.65
   NADP+ + Pyridoxine <=> NADPH + H+, proton + Pyridoxal  (chloroplast)
   Genes: PLR1 [At5g53580]
   Note: Imported from aragem model, gpr from Uniprot

2. pyridoxamine-5'-phosphate:oxygen oxidoreductase (deaminating), EC 1.4.3.5
   H2O, water + O2, oxygen + H+, proton + Pyridoxamine phosphate => Ammonia + Hydrogen peroxide + Pyridoxal phosphate  (chloroplast)
   Genes: PPOX [At5g49970]
   Note: Imported from aragem model, gpr from Uniprot

3. ATP:pyridoxal 5'-phosphotransferase, EC 2.7.1.35
   Adenosine 5-triphosphate + H+, proton + Pyridoxal => Adenosine 5-diphosphate + Pyridoxal phosphate  (chloroplast)
   Note: Imported from aragem model, gpr from Uniprot

4. ATP:pyridoxine 5'-phosphotransferase, EC 2.7.1.35
   Adenosine 5-triphosphate + H+, proton + Pyridoxine => Adenosine 5-diphosphate + Pyridoxine phosphate  (chloroplast)
   Note: Imported from aragem model, gpr from Uniprot

5. pyridoxine 5'-phosphate:oxygen oxidoreductase, EC 1.4.3.5
   O2, oxygen + Pyridoxine phosphate => Hydrogen peroxide + Pyridoxal phosphate  (chloroplast)
   Genes: PPOX [At5g49970]
   Note: Imported from aragem model, gpr from Uniprot

6. ATP:pyridoxal 5'-phosphotransferase, EC 2.7.1.35
   Adenosine 5-triphosphate + H+, proton + Pyridoxamine => Adenosine 5-diphosphate + Pyridoxamine phosphate  (chloroplast)
   Note: Imported from aragem model, gpr from Uniprot

Genes: PPOX, PLR1

Subsystem: MetaCyc:pyridoxal 5'-phosphate salvage I